One subsystem of Arnold2014_fum2_Cntl_Loopless_Rmax (HAHerrmann/FluxSamplingCol0Fum2), a genome-scale metabolic model of Arabidopsis thaliana: 4 reactions.

- Leucine + Glycine + Cysteine + Arginine + Lysine + Threonine + Proline + Valine + Histidine + Serine + Isoleucine + Glutamine + Tryptophan + Asparagine + Alanine + Phenylalanine + Methionine + Tyrosine + Glutamate + Aspartate -> in the cytosol. Amino acid composition, no gene assigned. Closed in the default model.
- 59.6508 Phenylalanine [cytosol] + 0.68091 2-Deoxyadenosine 5-triphosphate [cytosol] + 14.6073 Ornithine [chloroplast] + 227.347 Starch, X+2 glucose units [chloroplast] + 0.40478 Guanosine triphosphate [cytosol] + 0.61307 Uridine triphosphate [cytosol] + 125.429 Threonine [cytosol] + 2.27742 Maltose [cytosol] + 42.3346 Tyrosine [cytosol] + 33.8494 Glucose [cytosol] + 245.77 Glycine [cytosol] + 0.37141 2-Deoxyguanosine 5-triphosphate [cytosol] + 96.8832 Proline [cytosol] + 77.5839 Fumarate [mitochondrion] + 1.30199 Succinate [mitochondrion] + 45.7267 Glutamine [cytosol] + 0.58559 ATP [cytosol] + 90.6841 Aspartate [cytosol] + 45.3982 Sucrose [cytosol] + 64.1977 Arginine [cytosol] + 38.112 Malate [mitochondrion] + 92.8976 Lysine [cytosol] + 1.15818 Trehalose [cytosol] + 0.40366 2-Deoxycytidine 5-triphosphate [cytosol] + 29.8197 Histidine [cytosol] + 207.461 Alanine [cytosol] + 132.782 Serine [cytosol] + 779.97 Malonyl-acyl-carrier-protein [chloroplast] + 30.3798 Methionine [cytosol] + 0.49638 Cytidine triphosphate [cytosol] + 14.7742 Fructose [cytosol] + 5.53164 Urea [mitochondrion] + 131.213 Valine [cytosol] + 27.9121 Cysteine [cytosol] + 363.883 Cellulose, 2 repeat units [cytosol] + 80.5717 Isoleucine [cytosol] + 61.8204 Asparagine [cytosol] + 0.31189 Shikimate [chloroplast] + 142.422 Leucine [cytosol] + 0.69281 2-Deoxythymidine 5-triphosphate [cytosol] + 0.15305 GABA, 4-Aminobutyrate [cytosol] + 103.376 Glutamate [cytosol] + 15.0859 Tryptophan [cytosol] -> 2673.89 H+, proton [chloroplast] + 779.97 Acyl-carrier protein [chloroplast]. Carbon limiting biomass, no gene assigned.
- 101.656 Phenylalanine [cytosol] + 0.72193 2-Deoxyadenosine 5-triphosphate [cytosol] + 9.64682 Ornithine [chloroplast] + 335.543 Starch, X+2 glucose units [chloroplast] + 0.42916 Guanosine triphosphate [cytosol] + 0.65 Uridine triphosphate [cytosol] + 204.616 Threonine [cytosol] + 5.37965 Maltose [cytosol] + 71.7365 Tyrosine [cytosol] + 23.5392 Glucose [cytosol] + 415.158 Glycine [cytosol] + 0.39378 2-Deoxyguanosine 5-triphosphate [cytosol] + 164.003 Proline [cytosol] + 11.5874 Fumarate [mitochondrion] + 1.62992 Succinate [mitochondrion] + 84.1204 Glutamine [cytosol] + 0.62086 ATP [cytosol] + 154.489 Aspartate [cytosol] + 87.0151 Sucrose [cytosol] + 142.535 Arginine [cytosol] + 10.8986 Malate [mitochondrion] + 159.107 Lysine [cytosol] + 2.82436 Trehalose [cytosol] + 0.42798 2-Deoxycytidine 5-triphosphate [cytosol] + 50.5994 Histidine [cytosol] + 351.016 Alanine [cytosol] + 224.023 Serine [cytosol] + 826.957 Malonyl-acyl-carrier-protein [chloroplast] + 51.8182 Methionine [cytosol] + 0.52628 Cytidine triphosphate [cytosol] + 10.6691 Fructose [cytosol] + 10.3653 Urea [mitochondrion] + 222.618 Valine [cytosol] + 47.3624 Cysteine [cytosol] + 363.883 Cellulose, 2 repeat units [cytosol] + 136.842 Isoleucine [cytosol] + 110.85 Asparagine [cytosol] + 0.19059 Shikimate [chloroplast] + 241.743 Leucine [cytosol] + 0.73455 2-Deoxythymidine 5-triphosphate [cytosol] + 0.58323 GABA, 4-Aminobutyrate [cytosol] + 176.895 Glutamate [cytosol] + 26.6481 Tryptophan [cytosol] -> 5581.92 H+, proton [chloroplast] + 826.957 Acyl-carrier protein [chloroplast]. Nitrogen limiting biomass, no gene assigned.
- 66.6617 Phenylalanine [cytosol] + 0.68091 2-Deoxyadenosine 5-triphosphate [cytosol] + 1.58654 Ornithine [chloroplast] + 294.862 Starch, X+2 glucose units [chloroplast] + 0.40478 Guanosine triphosphate [cytosol] + 0.61307 Uridine triphosphate [cytosol] + 136.683 Threonine [cytosol] + 2.60958 Maltose [cytosol] + 47.0292 Tyrosine [cytosol] + 18.4787 Glucose [cytosol] + 273.483 Glycine [cytosol] + 0.37141 2-Deoxyguanosine 5-triphosphate [cytosol] + 108.037 Proline [cytosol] + 67.2073 Fumarate [mitochondrion] + 0.98709 Succinate [mitochondrion] + 51.2643 Glutamine [cytosol] + 0.58559 ATP [cytosol] + 101.038 Aspartate [cytosol] + 30.6684 Sucrose [cytosol] + 74.6825 Arginine [cytosol] + 50.9964 Malate [mitochondrion] + 103.594 Lysine [cytosol] + 0.57736 Trehalose [cytosol] + 0.40366 2-Deoxycytidine 5-triphosphate [cytosol] + 33.2443 Histidine [cytosol] + 230.671 Alanine [cytosol] + 147.499 Serine [cytosol] + 779.97 Malonyl-acyl-carrier-protein [chloroplast] + 33.615 Methionine [cytosol] + 0.49638 Cytidine triphosphate [cytosol] + 12.0349 Fructose [cytosol] + 2.84043 Urea [mitochondrion] + 146.269 Valine [cytosol] + 31.1176 Cysteine [cytosol] + 363.883 Cellulose, 2 repeat units [cytosol] + 89.8269 Isoleucine [cytosol] + 70.5431 Asparagine [cytosol] + 0.37924 Shikimate [chloroplast] + 158.771 Leucine [cytosol] + 0.69281 2-Deoxythymidine 5-triphosphate [cytosol] + 0.09401 GABA, 4-Aminobutyrate [cytosol] + 116.394 Glutamate [cytosol] + 16.871 Tryptophan [cytosol] -> 3125.54 H+, proton [chloroplast] + 779.97 Acyl-carrier protein [chloroplast]. Light limiting biomass, no gene assigned.

Subsystem: biomass reaction